Starch and sucrose metabolism in an organism or community that the file does not name
Subsystem of SRR9205964.asm1 (Gibbons-Lab/2021_microbiome_course_data), a genome-scale metabolic model of an organism or community that the file does not name. It holds 10 reactions and 11 genes.
The model file names no subsystems; reactions are grouped by the subsystem or pathway that their identifiers have in BiGG, VMH, KEGG or MetaCyc, so a group may be only a fragment of its pathway.

reaction | equation | compartment | EC | gene rule | PMID
BGLA: Beta-glucosidase | Cellobiose + H2O <=> 2 D-Glucose | cytosol | 3.2.1.21, 3.2.1.74 | k141_48_75 or k141_61_68 | -
MAL6PG: Maltose 6  phosphate glucosidase | H2O + Maltose 6'-phosphate <=> D-Glucose 6-phosphate + D-Glucose | cytosol | 3.2.1.122 | - | -
BGLK: Beta-glucoside kinase | ATP + Cellobiose + H2O => ADP + D-Glucose 6-phosphate + D-Glucose + H+ | cytosol | - | k141_48_212 | -
MAK: RXN-12960 | ATP + Maltose <=> ADP + H+ + Alpha-maltose 1-phosphate | cytosol | - | k141_16_12 | -
MALTT: Maltosyltransferase  4 units specific | 2 Alpha-maltose 1-phosphate => Glycogen 4 units linear glucan + 2 Phosphate | cytosol | - | - | -
GLBRAN3: 1 4 alpha glucan branching enzyme  glyg4n   bglyg4n | Glycogen 4 units linear glucan => Branching glycogen 4 units | cytosol | - | - | -
GLDBRAN3: Glycogen debranching enzyme  bglyg4n   glyg4n | Branching glycogen 4 units => Glycogen 4 units linear glucan | cytosol | - | k141_3_187 | -
ISOAML: Isoamylase | Branching glycogen 4 units + H2O => Maltotetraose | cytosol | - | k141_3_187 | -
MALT: Alpha glucosidase | H2O + Maltose => 2 D-Glucose | cytosol | 3.2.1.20 | k141_16_10 or k141_16_11 or k141_16_12 or k141_16_20 or k141_38_1 or k141_60_184 | -
PEPA: MNXR86162 | Maltose + Phosphate => H2O + Maltose 6'-phosphate | cytosol | - | k141_17_31 | -